Nucleotide salvage pathway in Bacillus cereus VD118
Subsystem of AGORA2 Bacillus cereus VD118, a genome-scale metabolic model of Bacillus cereus VD118, version 2.01. It holds 4 reactions and 8 genes.

1. Adenine Phosphoribosyltransferase, EC 2.4.2.7, 2.4.2.8
   Adenine + 5-Phospho-alpha-D-ribose 1-diphosphate → AMP + Diphosphate  (cytosol)
   Genes: IIQ_RS23080 or WP_002111996.1

2. Guanine Phosphoribosyltransferase, EC 2.4.2.22, 2.4.2.7, 2.4.2.8
   Guanine + 5-Phospho-alpha-D-ribose 1-diphosphate → GMP + Diphosphate  (cytosol)
   Genes: IIQ_RS06105 or IIQ_RS28650 or IIQ_RS25195

3. Hypoxanthine Phosphoribosyltransferase (Hypoxanthine), EC 2.4.2.8
   Hypoxanthine + 5-Phospho-alpha-D-ribose 1-diphosphate → IMP + Diphosphate  (cytosol)
   Genes: IIQ_RS28650 or IIQ_RS06105 or IIQ_RS25195

4. uracil phosphoribosyltransferase, EC 2.4.2.9
   5-Phospho-alpha-D-ribose 1-diphosphate + uracil → Diphosphate + UMP  (cytosol)
   Genes: IIQ_RS20530 and (IIQ_RS20530 or WP_002113046.1 or IIQ_RS27460)

Genes: IIQ_RS23080, WP_002111996.1, IIQ_RS06105, IIQ_RS28650, IIQ_RS25195, IIQ_RS20530, WP_002113046.1, IIQ_RS27460